Path2Models BMID000000142820: D-Glutamine and D-glutamate metabolism
Organism: Thalassolituus oleivorans MIL-1
6 reactions and 10 genes.
The model assigns no subsystems; reactions are grouped by the KEGG pathway of their KEGG reaction, so a group may be only a fragment of its pathway. Arrows are two-way because the pipeline did not curate directions.

- H(+) + ADP + phosphate + UDP-N-acetylmuramoyl-L-alanyl-D-glutamate(4-) <-> UDP-N-acetylmuramoyl-L-alaninate(3-) + ATP + D-glutamate in the intracellular. UDP-N-acetylmuramoyl-L-alanine:D-glutamate ligase(ADP-forming) (EC 6.3.2.9), encoded by murD. KEGG R02783.
- L-glutamate <-> D-glutamate in the intracellular. glutamate racemase (EC 5.1.1.3), encoded by murI. KEGG R00260.
- H(+) + UDP-N-acetylmuramoyl-L-alaninate(3-) + ADP + phosphate <-> ATP + L-alanine zwitterion + UDP-N-acetyl-alpha-D-muramate in the intracellular. UDP-N-acetylmuramate:L-alanine ligase (ADP-forming) (EC 6.3.2.8), encoded by murC. KEGG R03193.
- H2O + L-glutamine zwitterion <-> NH4(+) + L-glutamate in the intracellular. L-Glutamine amidohydrolase (EC 1.4.1.13, 1.4.7.1, 3.5.1.2, 3.5.1.38, 4.3.3.6, 6.3.5.4, 6.3.5.5), encoded by TOL_RS07075 or glnT or glnA. KEGG R00256.
- H2O + NAD(+) + L-glutamate <-> H(+) + NADH(2-) + NH4(+) + 2-oxoglutarate in the intracellular. L-glutamate:NAD+ oxidoreductase (deaminating) (EC 1.4.1.2, 1.4.1.3, 1.4.1.4), encoded by TOL_RS05765 or TOL_RS10880 or TOL_RS15600 or gltB. KEGG R00243.
- H2O + NADP(+) + L-glutamate <-> H(+) + NH4(+) + 2-oxoglutarate + NADPH in the intracellular. L-Glutamate:NADP+ oxidoreductase (deaminating) (EC 1.4.1.13, 1.4.1.2, 1.4.1.3, 1.4.1.4), encoded by TOL_RS05765 or TOL_RS10880 or TOL_RS15600 or gltB. KEGG R00248.

Genes: TOL_RS05765, TOL_RS10880, TOL_RS15600, gltB, murC, murD, murI, TOL_RS07075, glnT, glnA